Aminobenzoate degradation in Staphylococcus aureus (strain TW20 / 0582)
Subsystem of Path2Models BMID000000142625, a genome-scale metabolic model of Staphylococcus aureus (strain TW20 / 0582). It holds 2 reactions and 2 genes.
The model assigns no subsystems; reactions are grouped by the KEGG pathway of their KEGG reaction, so a group may be only a fragment of its pathway. Arrows are two-way because the pipeline did not curate directions.

reaction | equation | compartment | EC | gene rule | PMID
MNXR6332_i: 4-Nitrophenyl phosphate phosphohydrolase | H2O + 4-nitrophenyl phosphate <=> H(+) + 4-nitrophenolate + phosphate | intracellular | 3.1.3.1, 3.1.3.2, 3.1.3.41 | SATW20_27650 | -
MNXR59251_i: Benzoyl phosphate phosphohydrolase | H2O + Benzoyl phosphate <=> 2 H(+) + benzoate + phosphate | intracellular | 3.6.1.7 | SATW20_14030 | -